One subsystem of Mergem of iABA974 (mergem v1.1.0) (AzizBenA/iABA974_SoF1_GEM), a genome-scale metabolic model of an organism or community that the file does not name: 27 reactions and 27 genes.
The model file names no subsystems; reactions are grouped by the subsystem or pathway that their identifiers have in BiGG, VMH, KEGG or MetaCyc, so a group may be only a fragment of its pathway.

- 4-Aminobutanoate [periplasm] + ATP [cytosol] + H2O [cytosol] => 4-Aminobutanoate [cytosol] + ADP [cytosol] + H+ [cytosol] + Phosphate [cytosol]. GABA transport via ABC system  periplasm, encoded by AAFOLC_02605. MetaNetX MNXR137724.
- Cis 4 Hydroxy D proline [periplasm] + ATP [cytosol] + H2O [cytosol] => Cis 4 Hydroxy D proline [cytosol] + ADP [cytosol] + H+ [cytosol] + Phosphate [cytosol]. Cis 4 Hydroxy D proline transport via ABC system, encoded by AAFOLC_18310. MetaNetX MNXR154018.
- Trans 4 Hydroxy L proline [periplasm] + ATP [cytosol] + H2O [cytosol] => Trans 4 Hydroxy L proline [cytosol] + ADP [cytosol] + H+ [cytosol] + Phosphate [cytosol]. Trans 4 Hydroxy D proline transport via ABC system, encoded by AAFOLC_18310. MetaNetX MNXR154020.
- L-alanine-L-glutamate [periplasm] + ATP [cytosol] + H2O [cytosol] => L-alanine-L-glutamate [cytosol] + ADP [cytosol] + H+ [cytosol] + Phosphate [cytosol]. L Alaninylglutamate  LalaLglu  transport via ABC system  periplasm (EC 3.6.3.23), encoded by AAFOLC_10560 and AAFOLC_10570 and AAFOLC_17460. MetaNetX MNXR174968.
- L alaninylhistidine [periplasm] + ATP [cytosol] + H2O [cytosol] => ADP [cytosol] + L alaninylhistidine [cytosol] + H+ [cytosol] + Phosphate [cytosol]. L Alaninylhistidine  Ala His  transport via ABC system  periplasm, encoded by AAFOLC_10560 and AAFOLC_10570 and AAFOLC_17460. MetaNetX MNXR154537.
- L alaninylleucine [periplasm] + ATP [cytosol] + H2O [cytosol] => ADP [cytosol] + L alaninylleucine [cytosol] + H+ [cytosol] + Phosphate [cytosol]. L Alaninylleucine  Ala Leu  transport via ABC system  periplasm, encoded by AAFOLC_10560 and AAFOLC_10570 and AAFOLC_17460. MetaNetX MNXR154540.
- L alaninylthreonine [periplasm] + ATP [cytosol] + H2O [cytosol] => ADP [cytosol] + L alaninylthreonine [cytosol] + H+ [cytosol] + Phosphate [cytosol]. L Alaninylthreonine  Ala thr  transport via ABC system  periplasm, encoded by AAFOLC_10560 and AAFOLC_10570 and AAFOLC_17460. MetaNetX MNXR154545.
- L alaninyltryptophan [periplasm] + ATP [cytosol] + H2O [cytosol] => ADP [cytosol] + L alaninyltryptophan [cytosol] + H+ [cytosol] + Phosphate [cytosol]. L Alaninyltryptophan  Ala Trp  transport via ABC system  periplasm, encoded by AAFOLC_10560 and AAFOLC_10570 and AAFOLC_17460. MetaNetX MNXR154548.
- ATP [cytosol] + L-Carnosine [periplasm] + H2O [cytosol] => ADP [cytosol] + L-Carnosine [cytosol] + H+ [cytosol] + Phosphate [cytosol]. Carnosine transport via ABC system  periplasm (EC 3.6.3.23), encoded by AAFOLC_10560 and AAFOLC_10570 and AAFOLC_17460. MetaNetX MNXR155042.
- ATP [cytosol] + H2O [cytosol] + D Leucine [periplasm] => ADP [cytosol] + H+ [cytosol] + D Leucine [cytosol] + Phosphate [cytosol]. D leucine transport via ABC system  periplasm, no gene assigned. MetaNetX MNXR155837.
- ATP [cytosol] + H2O [cytosol] + D-Ornithine [periplasm] => ADP [cytosol] + H+ [cytosol] + D-Ornithine [cytosol] + Phosphate [cytosol]. D Ornithine transport via ABC system  periplasm, encoded by AAFOLC_08160. MetaNetX MNXR156004.
- ATP [cytosol] + H2O [cytosol] + D Valine [periplasm] => ADP [cytosol] + H+ [cytosol] + Phosphate [cytosol] + D Valine [cytosol]. D valine transport via ABC system  periplasm, encoded by AAFOLC_12280 and AAFOLC_13220 and AAFOLC_13235 and AAFOLC_13240 and AAFOLC_13250. MetaNetX MNXR156027.
- ATP [cytosol] + L glycinylglutamine [periplasm] + H2O [cytosol] => ADP [cytosol] + L glycinylglutamine [cytosol] + H+ [cytosol] + Phosphate [cytosol]. L Glycinylglutamine  Gly Gln  transport via ABC system  periplasm, encoded by AAFOLC_10560 and AAFOLC_10570 and AAFOLC_17460. MetaNetX MNXR157864.
- ATP [cytosol] + L glycinylglutamate [periplasm] + H2O [cytosol] => ADP [cytosol] + L glycinylglutamate [cytosol] + H+ [cytosol] + Phosphate [cytosol]. L Glycinylglutamate  Gly Glu  transport via ABC system  periplasm, encoded by AAFOLC_10560 and AAFOLC_10570 and AAFOLC_17460. MetaNetX MNXR157866.
- ATP [cytosol] + Glycylglycine [periplasm] + H2O [cytosol] => ADP [cytosol] + Glycylglycine [cytosol] + H+ [cytosol] + Phosphate [cytosol]. L Glycinilglycine  Gly Gly  transport via ABC system  periplasm (EC 3.6.3.23), encoded by AAFOLC_10560 and AAFOLC_10570 and AAFOLC_17460. MetaNetX MNXR174970.
- ATP [cytosol] + L Glycinylmethionine [periplasm] + H2O [cytosol] => ADP [cytosol] + L Glycinylmethionine [cytosol] + H+ [cytosol] + Phosphate [cytosol]. L Glycinylmethionine  Gly Met  transport via ABC system  periplasm, encoded by AAFOLC_10560 and AAFOLC_10570 and AAFOLC_17460. MetaNetX MNXR157878.
- ATP [cytosol] + Glycylphenylalanine [periplasm] + H2O [cytosol] => ADP [cytosol] + Glycylphenylalanine [cytosol] + H+ [cytosol] + Phosphate [cytosol]. L Glycinilphenylalanin  Gly Phe  transport via ABC system  periplasm, encoded by AAFOLC_10560 and AAFOLC_10570 and AAFOLC_17460. MetaNetX MNXR157882.
- ATP [cytosol] + L glycinylserine [periplasm] + H2O [cytosol] => ADP [cytosol] + L glycinylserine [cytosol] + H+ [cytosol] + Phosphate [cytosol]. L Glycinylserine  Gly Ser  transport via ABC system  periplasm, encoded by AAFOLC_10560 and AAFOLC_10570 and AAFOLC_17460. MetaNetX MNXR157885.
- ATP [cytosol] + H2O [cytosol] + L histidinylglycine [periplasm] => ADP [cytosol] + H+ [cytosol] + L histidinylglycine [cytosol] + Phosphate [cytosol]. L Histidinylglycine  His Gly  transport via ABC system  periplasm, encoded by AAFOLC_10560 and AAFOLC_10570 and AAFOLC_17460. MetaNetX MNXR158201.
- ATP [cytosol] + H2O [cytosol] + L histidinylhistidine [periplasm] => ADP [cytosol] + H+ [cytosol] + L histidinylhistidine [cytosol] + Phosphate [cytosol]. L Histidinylhistidine  His His  transport via ABC system  periplasm, encoded by AAFOLC_10560 and AAFOLC_10570 and AAFOLC_17460. MetaNetX MNXR158204.
- ATP [cytosol] + H2O [cytosol] + Leucylleucine [periplasm] => ADP [cytosol] + H+ [cytosol] + Leucylleucine [cytosol] + Phosphate [cytosol]. L leucylleucine  leuleu  transport via ABC system  periplasm, encoded by AAFOLC_10560 and AAFOLC_10570 and AAFOLC_17460. MetaNetX MNXR159169.
- N-Carbamoylputrescine [periplasm] + ATP [cytosol] + H2O [cytosol] => N-Carbamoylputrescine [cytosol] + ADP [cytosol] + H+ [cytosol] + Phosphate [cytosol]. Carbamoylputrescine transport via ABC system  periplasm, no gene assigned. MetaNetX MNXR159764.
- ATP [cytosol] + H2O [cytosol] + Phenylacetaldehyde [periplasm] => ADP [cytosol] + H+ [cytosol] + Phenylacetaldehyde [cytosol] + Phosphate [cytosol]. Phenylacetaldehyde transport via ABC system  periplasm, encoded by AAFOLC_18485. MetaNetX MNXR160214.
- ATP [cytosol] + H2O [cytosol] + Phenethylamine [periplasm] => ADP [cytosol] + H+ [cytosol] + Phenethylamine [cytosol] + Phosphate [cytosol]. Phenyl ethylamine transport via ABC system  periplasm, encoded by AAFOLC_18485. MetaNetX MNXR160497.
- ATP [cytosol] + H2O [cytosol] + Siroheme [periplasm] => ADP [cytosol] + H+ [cytosol] + Phosphate [cytosol] + Siroheme [cytosol]. Siroheme transport via ABC system  periplasm to cytosol, encoded by AAFOLC_08385 and AAFOLC_17325 and AAFOLC_17330. MetaNetX MNXR162665.
- ATP [cytosol] + H2O [cytosol] + Urea [periplasm] => ADP [cytosol] + H+ [cytosol] + Phosphate [cytosol] + Urea [cytosol]. Urea transport via ABC system (periplasm), encoded by (AAFOLC_08785 and AAFOLC_11090) or (AAFOLC_17155 and AAFOLC_17160 and AAFOLC_17165 and AAFOLC_17170 and AAFOLC_17175). Rhea 32803, 32804; MetaNetX MNXR105155.
- ATP [cytosol] + H2O [cytosol] + Pentanesulfonate [periplasm] => ADP [cytosol] + H+ [cytosol] + Pentanesulfonate [cytosol] + Phosphate [cytosol]. Pentanesulfonate transport via ABC system  periplasm, encoded by (AAFOLC_11255 and AAFOLC_13370) or (AAFOLC_01820 and AAFOLC_19670 and AAFOLC_19675). MetaNetX MNXR105297.

Genes: AAFOLC_02605, AAFOLC_18310, AAFOLC_10560, AAFOLC_10570, AAFOLC_17460, AAFOLC_08160, AAFOLC_12280, AAFOLC_13220, AAFOLC_13235, AAFOLC_13240, AAFOLC_13250, AAFOLC_18485, AAFOLC_08385, AAFOLC_17325, AAFOLC_17330, AAFOLC_08785, AAFOLC_11090, AAFOLC_17155, AAFOLC_17160, AAFOLC_17165, AAFOLC_17170, AAFOLC_17175, AAFOLC_11255, AAFOLC_13370, AAFOLC_01820, AAFOLC_19670, AAFOLC_19675

Subsystem: Transport, ABC system